A KEGG organism pathway
Organism: Corynebacterium pseudotuberculosis 48252 (Prokaryotes > Bacteria > Actinomycetota > Corynebacterium)
Derived from the reference map by orthology, which does not show that the pathway is active here.

[Interactions and regulation (reference wiring, genes placed by orthology)]
  CPTA_01420 [iscS] activates CPTA_00249 [TST]/CPTA_01024 [TST].

[Genes]
  CPTA_01423: tRNA-specific 2-thiouridylase MnmA [K00566; EC 2.8.1.13]
  CPTA_00249: Rhodanese-related sulfurtransferase [K01011; EC 2.8.1.1, 2.8.1.2]
  CPTA_01024: Thiosulfate sulfurtransferase, rhodanese [K01011; EC 2.8.1.1, 2.8.1.2]
  CPTA_01420: Cysteine desulfurase [K04487; EC 2.8.1.7]

This pathway is Sulfur relay system - Corynebacterium pseudotuberculosis 48252.
KEGG pathway cpse04122
Class: Genetic Information Processing > Folding, sorting and degradation
